Pathway: Biosynthesis of amino acids - Pectinophora gossypiella (pink bollworm)
KEGG pathway pgw01230
Organism: Pectinophora gossypiella (pink bollworm) (Eukaryotes > Animals > Insects > Lepidoptera)
Projected from a reference pathway through KEGG orthologs, so not all of it need apply to this organism.
Class: Pathway map

Glycolysis, core module involving three-carbon compounds (module M00002, complete in this genome)
1) Glycerone phosphate <=> D-Glyceraldehyde 3-phosphate. D-Glyceraldehyde 3-phosphate <=> Glycerone phosphate (R01015, EC 5.3.1.1). Catalysed by triosephosphate isomerase (TIM): Tpi (126380739).
2) D-Glyceraldehyde 3-phosphate <=> 3-Phospho-D-glyceroyl phosphate. D-Glyceraldehyde 3-phosphate + Orthophosphate + NAD+ <=> 3-Phospho-D-glyceroyl phosphate + NADH + H+ (R01061, EC 1.2.1.12). Catalysed by glyceraldehyde 3-phosphate dehydrogenase (phosphorylating): 126373855.
3) 3-Phospho-D-glyceroyl phosphate <=> 3-Phospho-D-glycerate. ATP + 3-Phospho-D-glycerate <=> ADP + 3-Phospho-D-glyceroyl phosphate (R01512, EC 2.7.2.3). Catalysed by phosphoglycerate kinase: Pgk (126380484).
4) 3-Phospho-D-glycerate <=> 2-Phospho-D-glycerate. 2-Phospho-D-glycerate <=> 3-Phospho-D-glycerate (R01518, EC 5.4.2.11). Catalysed by 2,3-bisphosphoglycerate-dependent phosphoglycerate mutase: Pglym (126375926).
5) 2-Phospho-D-glycerate <=> Phosphoenolpyruvate. 2-Phospho-D-glycerate <=> Phosphoenolpyruvate + H2O (R00658, EC 4.2.1.11). Catalysed by enolase 1/2/3: Eno (126372073), 126380513.
6) Phosphoenolpyruvate => Pyruvate. ATP + Pyruvate <=> ADP + Phosphoenolpyruvate (R00200, EC 2.7.1.40). Catalysed by pyruvate kinase: 126366155, 126369389, 126369812, 126369816.

Pentose phosphate pathway, non-oxidative phase, fructose-6P => ribose-5P (module M00007, complete in this genome)
1) D-Fructose 6-phosphate + D-Glyceraldehyde 3-phosphate <=> D-Erythrose 4-phosphate + D-Xylulose 5-phosphate (R01067, EC 2.2.1.1). Catalysed by transketolase: 126380456.
2) D-Erythrose 4-phosphate + D-Fructose 6-phosphate <=> Sedoheptulose 7-phosphate + D-Glyceraldehyde 3-phosphate. Sedoheptulose 7-phosphate + D-Glyceraldehyde 3-phosphate <=> D-Erythrose 4-phosphate + D-Fructose 6-phosphate (R08575, EC 2.2.1.2). Catalysed by transaldolase: Taldo (126366526).
3) Sedoheptulose 7-phosphate + D-Glyceraldehyde 3-phosphate <=> D-Ribose 5-phosphate + D-Xylulose 5-phosphate (R01641, EC 2.2.1.1). Catalysed by transketolase: 126380456.
4) D-Xylulose 5-phosphate <=> D-Ribulose 5-phosphate. D-Ribulose 5-phosphate <=> D-Xylulose 5-phosphate (R01529, EC 5.1.3.1). Catalysed by ribulose-phosphate 3-epimerase: Rpe (126369538).
5) D-Ribulose 5-phosphate <=> D-Ribose 5-phosphate. D-Ribose 5-phosphate <=> D-Ribulose 5-phosphate (R01056, EC 5.3.1.6). Catalysed by ribose 5-phosphate isomerase A: Rpi (126366533).

Citrate cycle, first carbon oxidation, oxaloacetate => 2-oxoglutarate (module M00010, complete in this genome)
1) Oxaloacetate + Acetyl-CoA => Citrate. Citrate + CoA <=> Acetyl-CoA + H2O + Oxaloacetate (R00351, EC 2.3.3.1). Catalysed by citrate synthase: kdn (126379803).
2) Citrate => Isocitrate. Citrate <=> cis-Aconitate + H2O (R01325, EC 4.2.1.3). Catalysed by aconitate hydratase: mAcon1 (126369209), 126379389. Then: Isocitrate <=> cis-Aconitate + H2O (R01900, EC 4.2.1.3). Catalysed by aconitate hydratase: mAcon1, 126379389. Alternatively: Citrate <=> Isocitrate (R01324, EC 4.2.1.3). Catalysed by aconitate hydratase: mAcon1, 126379389.
3) Isocitrate => 2-Oxoglutarate. Isocitrate + NADP+ <=> Oxalosuccinate + NADPH + H+ (R01899, EC 1.1.1.42). Catalysed by isocitrate dehydrogenase: Idh (126367879), 126382038. Then: Oxalosuccinate <=> 2-Oxoglutarate + CO2 (R00268, EC 1.1.1.42). Catalysed by isocitrate dehydrogenase: Idh, 126382038. Alternatively: Isocitrate + NADP+ <=> 2-Oxoglutarate + CO2 + NADPH + H+ (R00267, EC 1.1.1.42). Catalysed by isocitrate dehydrogenase: Idh, 126382038. Alternatively: Isocitrate + NAD+ <=> 2-Oxoglutarate + CO2 + NADH + H+ (R00709, EC 1.1.1.41). Catalysed by isocitrate dehydrogenase (NAD+): Idh3a (126370878), Idh3b (126377136), Idh3g (126379224).

Serine biosynthesis, glycerate-3P => serine (module M00020, complete in this genome)
1) 3-Phospho-D-glycerate <=> 3-Phosphonooxypyruvate. 3-Phospho-D-glycerate + NAD+ <=> 3-Phosphonooxypyruvate + NADH + H+ (R01513, EC 1.1.1.95). Catalysed by D-3-phosphoglycerate dehydrogenase / 2-oxoglutarate reductase: 126380790.
2) 3-Phosphonooxypyruvate <=> O-Phospho-L-serine. O-Phospho-L-serine + 2-Oxoglutarate <=> 3-Phosphonooxypyruvate + L-Glutamate (R04173, EC 2.6.1.52). Catalysed by phosphoserine aminotransferase: Psat1 (126369681).
3) O-Phospho-L-serine => L-Serine. O-Phospho-L-serine + H2O <=> L-Serine + Orthophosphate (R00582, EC 3.1.3.3). Catalysed by phosphoserine phosphatase: aay (126372182).

Proline biosynthesis, glutamate => proline (module M00015, complete in this genome)
1) L-Glutamate => L-Glutamyl 5-phosphate. ATP + L-Glutamate <=> ADP + L-Glutamyl 5-phosphate (R00239, EC 2.7.2.11). Catalysed by delta-1-pyrroline-5-carboxylate synthetase: P5CS (126371211).
2) L-Glutamyl 5-phosphate => L-Glutamate 5-semialdehyde. L-Glutamate 5-semialdehyde + Orthophosphate + NADP+ <=> L-Glutamyl 5-phosphate + NADPH + H+ (R03313, EC 1.2.1.41). Catalysed by delta-1-pyrroline-5-carboxylate synthetase: P5CS.
3) L-Glutamate 5-semialdehyde => (S)-1-Pyrroline-5-carboxylate. L-Glutamate 5-semialdehyde <=> (S)-1-Pyrroline-5-carboxylate + H2O (R03314). Non-enzymatic.
4) (S)-1-Pyrroline-5-carboxylate => L-Proline. L-Proline + NADP+ <=> (S)-1-Pyrroline-5-carboxylate + NADPH + H+ (R01251, EC 1.5.1.2). Catalysed by pyrroline-5-carboxylate reductase: P5cr (126370481), P5cr-2 (126377901).

Cysteine biosynthesis, homocysteine + serine => cysteine (module M00338, complete in this genome)
1) L-Serine + L-Homocysteine => L-Cystathionine. L-Serine + L-Homocysteine <=> L-Cystathionine + H2O (R01290, EC 4.2.1.22). Catalysed by cystathionine beta-synthase: 126366424, 126374944.
2) L-Cystathionine => L-Cysteine. L-Cystathionine + H2O <=> L-Cysteine + Ammonia + 2-Oxobutanoate (R01001, EC 4.4.1.1). Catalysed by cystathionine gamma-lyase: 126373157, Cth (126373338).

Urea cycle (module M00029, partly present)
1) Ammonia => Carbamoyl phosphate. Reaction R00149. No gene is listed for this step.
2) Carbamoyl phosphate + L-Ornithine => L-Citrulline. Reaction R01398. No gene is listed for this step.
3) L-Citrulline + L-Aspartate => N-(L-Arginino)succinate. ATP + L-Citrulline + L-Aspartate <=> AMP + Diphosphate + N-(L-Arginino)succinate (R01954, EC 6.3.4.5). Catalysed by argininosuccinate synthase: Ass (126380494).
4) N-(L-Arginino)succinate => L-Arginine + Fumarate. N-(L-Arginino)succinate <=> Fumarate + L-Arginine (R01086, EC 4.3.2.1). Catalysed by argininosuccinate lyase: Argl (126367698).
5) L-Arginine => L-Ornithine + Urea. L-Arginine + H2O <=> L-Ornithine + Urea (R00551, EC 3.5.3.1). Catalysed by arginase: arg (126382020).

Further reactions
* 3-Methyl-2-oxobutanoic acid <=> L-Valine. L-Valine + 2-Oxoglutarate <=> 3-Methyl-2-oxobutanoic acid + L-Glutamate (R01214, EC 2.6.1.42). Catalysed by branched-chain amino acid aminotransferase: Bcat (126366283).
* (S)-3-Methyl-2-oxopentanoic acid <=> L-Isoleucine. L-Isoleucine + 2-Oxoglutarate <=> (S)-3-Methyl-2-oxopentanoic acid + L-Glutamate (R02199, EC 2.6.1.42). Catalysed by branched-chain amino acid aminotransferase: Bcat.
* L-Threonine => 2-Oxobutanoate. L-Threonine <=> 2-Oxobutanoate + Ammonia (R00996, EC 4.3.1.19). Catalysed by threonine dehydratase: 126375059, 126375060, 126375061, 126375062, 126375063, 126375116.
* L-Methionine => S-Adenosyl-L-methionine. Orthophosphate + Diphosphate + S-Adenosyl-L-methionine <=> ATP + L-Methionine + H2O (R00177, EC 2.5.1.6). Catalysed by S-adenosylmethionine synthetase: Sam-S (126369523).
* N-Acetylornithine => L-Ornithine. N-Acetylornithine + H2O <=> Acetate + L-Ornithine (R00669, EC 3.5.1.14). Catalysed by aminoacylase: 126367057, 126368043, 126368044, 126368045, 126368051, 126368308, 126368311, 126371283.
* D-Fructose 6-phosphate <=> D-Fructose 1,6-bisphosphate. ATP + D-Fructose 6-phosphate <=> ADP + D-Fructose 1,6-bisphosphate (R00756, EC 2.7.1.11). Catalysed by 6-phosphofructokinase 1: Pfk (126377600).
* D-Fructose 1,6-bisphosphate <=> D-Glyceraldehyde 3-phosphate. D-Fructose 1,6-bisphosphate <=> Glycerone phosphate + D-Glyceraldehyde 3-phosphate (R01068, EC 4.1.2.13). Catalysed by fructose-bisphosphate aldolase, class I: Ald1 (126376026), 126376027.
* Phenylpyruvate => L-Phenylalanine. L-Phenylalanine + 2-Oxoglutarate <=> Phenylpyruvate + L-Glutamate (R00694, EC 2.6.1.1). Catalysed by aspartate aminotransferase, cytoplasmic: Got1 (126382122); aspartate aminotransferase, mitochondrial: Got2 (126381914).
* 3-(4-Hydroxyphenyl)pyruvate => L-Tyrosine. L-Tyrosine + 2-Oxoglutarate <=> 3-(4-Hydroxyphenyl)pyruvate + L-Glutamate (R00734, EC 2.6.1.1). Catalysed by aspartate aminotransferase, cytoplasmic: Got1; aspartate aminotransferase, mitochondrial: Got2.
* O-Acetyl-L-serine + Hydrogen sulfide => L-Cysteine. O-Acetyl-L-serine + Hydrogen sulfide <=> L-Cysteine + Acetate (R00897, EC 2.5.1.47). Catalysed by cysteine synthase: 126372879.
* D-Ribose 5-phosphate => 5-Phospho-alpha-D-ribose 1-diphosphate. ATP + D-Ribose 5-phosphate <=> AMP + 5-Phospho-alpha-D-ribose 1-diphosphate (R01049, EC 2.7.6.1). Catalysed by ribose-phosphate pyrophosphokinase: 126370585, Prps (126370586).
* Pyruvate => Oxaloacetate. ATP + Pyruvate + HCO3- <=> ADP + Orthophosphate + Oxaloacetate (R00344, EC 6.4.1.1). Catalysed by pyruvate carboxylase: PCB (126373067).
* L-Aspartate <=> Oxaloacetate. L-Aspartate + 2-Oxoglutarate <=> Oxaloacetate + L-Glutamate (R00355, EC 2.6.1.1). Catalysed by aspartate aminotransferase, cytoplasmic: Got1; aspartate aminotransferase, mitochondrial: Got2.
* L-Aspartate => L-Asparagine. ATP + L-Aspartate + L-Glutamine + H2O <=> AMP + Diphosphate + L-Asparagine + L-Glutamate (R00578, EC 6.3.5.4). Catalysed by asparagine synthase (glutamine-hydrolysing): AsnS (126371246).
* L-Glutamate => L-Glutamine. ATP + L-Glutamate + Ammonia <=> ADP + Orthophosphate + L-Glutamine (R00253, EC 6.3.1.2). Catalysed by glutamine synthetase: 126366876, 126367666, 126367667, Gs2 (126379808).
* L-Threonine <=> Glycine. L-Threonine <=> Glycine + Acetaldehyde (R00751, EC 4.1.2.48). Catalysed by threonine aldolase: 126368945.
* Glycine <=> L-Serine. 5,10-Methylenetetrahydrofolate + Glycine + H2O <=> Tetrahydrofolate + L-Serine (R00945, EC 2.1.2.1). Catalysed by glycine hydroxymethyltransferase: Shmt (126369044).
* L-Serine => Pyruvate. L-Serine <=> Pyruvate + Ammonia (R00220, EC 4.3.1.19). Catalysed by threonine dehydratase: 126375059, 126375060, 126375061, 126375062, 126375063, 126375116.
* 2-Oxoglutarate <=> L-Glutamate. L-Alanine + 2-Oxoglutarate <=> Pyruvate + L-Glutamate (R00258, EC 2.6.1.2). Catalysed by alanine transaminase: 126372480, 126372493, 126380797.
* (S)-1-Pyrroline-5-carboxylate => L-Proline. L-Proline + NAD+ <=> (S)-1-Pyrroline-5-carboxylate + NADH + H+ (R01248, EC 1.5.1.2). Catalysed by pyrroline-5-carboxylate reductase: P5cr, P5cr-2.
* O-Phospho-L-serine => L-Cysteine. O-Phospho-L-serine + Hydrogen sulfide <=> L-Cysteine + Orthophosphate (R07274, EC 2.5.1.47). Catalysed by cysteine synthase: 126372879.
* L-Phenylalanine => L-Tyrosine. Tetrahydrobiopterin + L-Phenylalanine + Oxygen <=> Dihydrobiopterin + L-Tyrosine + H2O (R01795, EC 1.14.16.1). Catalysed by phenylalanine-4-hydroxylase: 126380462.
* L-Leucine <=> 4-Methyl-2-oxopentanoate. L-Leucine + 2-Oxoglutarate <=> 4-Methyl-2-oxopentanoate + L-Glutamate (R01090, EC 2.6.1.42). Catalysed by branched-chain amino acid aminotransferase: Bcat.

Other genes on the map
* Gogat (126367002): uncharacterized protein LOC126367002 [K00264; EC 1.4.1.14]

Modules complete in this genome
* Serine biosynthesis, glycerate-3P => serine (M00020)
* Cysteine biosynthesis, homocysteine + serine => cysteine (M00338)
* Citrate cycle, first carbon oxidation, oxaloacetate => 2-oxoglutarate (M00010)
* Glycolysis, core module involving three-carbon compounds (M00002)
* PRPP biosynthesis, ribose-5P => PRPP (M00005)
* Pentose phosphate pathway, non-oxidative phase, fructose-6P => ribose-5P (M00007)
* Proline biosynthesis, glutamate => proline (M00015)
